AGORA2 Bacillus cereus HuB13 1: Unassigned
Organism: Bacillus cereus HuB13 1
5 reactions and 11 genes.

- ATP + H+ + Propionate -> Propinol adenylate + Diphosphate in the cytosol. Propanoate:CoA ligase (AMP-forming) irreversible, encoded by IGG_RS26885.
- Propinol adenylate + CoA <-> AMP + H+ + Propanoyl-CoA in the cytosol. Propinol Adenylate:Coa Ligase (AMP-Forming) Ec:6.2.1.17 Ec:6.2.1.1, encoded by IGG_RS26885.
- ATP + D-glycerate -> 3-Phospho-D-glycerate + ADP + H+ in the cytosol. ATP:(R)-Glycerate 3-Phosphotransferase Ec:2.7.1.31, encoded by IGG_RS06510 or IGG_RS18410 or IGG_RS02385 or IGG_RS31710 or IGG_RS33715 or IGG_RS17065 or WP_000869581.1 or IGG_RS11585.
- Isocitrate + NADP+ <-> oxalatosuccinate(3-) + H+ + NADPH in the cytosol. Isocitrate:NADP+ Oxidoreductase (Decarboxylating) Ec:1.1.1.42, encoded by IGG_RS26520 or IGG_RS29010.
- oxalatosuccinate(3-) + H+ -> 2-Oxoglutarate + CO2 in the cytosol. Oxalosuccinate:NADP+ Oxidoreductase (Decarboxylating) Ec:1.1.1.42, encoded by IGG_RS29010 or IGG_RS26520.

Genes: IGG_RS29010, IGG_RS26520, IGG_RS26885, IGG_RS06510, IGG_RS18410, IGG_RS02385, IGG_RS31710, IGG_RS33715, IGG_RS17065, WP_000869581.1, IGG_RS11585